A KEGG organism pathway
Organism: Rhodococcus sp. DK17 (Prokaryotes > Bacteria > Actinomycetota > Rhodococcus)
Derived from the reference map by orthology, which does not show that the pathway is active here.
Only part of this genome's gene assignments is listed here.

## Reactions
L-Methionine => S-Adenosyl-L-methionine. Orthophosphate + Diphosphate + S-Adenosyl-L-methionine <=> ATP + L-Methionine + H2O (R00177, EC 2.5.1.6). Catalysed by S-adenosylmethionine synthetase: metK (PST05_36240).

This pathway is Biosynthesis of various plant secondary metabolites - Rhodococcus sp. DK17.
KEGG pathway rhdk00999
Class: Metabolism > Biosynthesis of other secondary metabolites
